Nicotinate and nicotinamide metabolism in Levilactobacillus senmaizukei DSM 21775 = NBRC 103853
Subsystem of Lactobacillus senmaizukei DSM 21775 = NBRC 103853 (Tjmoutinho/Lactobacillus), a genome-scale metabolic model of Levilactobacillus senmaizukei DSM 21775 = NBRC 103853. It holds 9 reactions and 11 genes.
The model file names no subsystems; reactions are grouped by the subsystem or pathway that their identifiers have in BiGG, VMH, KEGG or MetaCyc, so a group may be only a fragment of its pathway.

- H2O + Nicotinamide → NH3 + Niacin in the cytosol. Nicotinamide amidohydrolase (EC 3.5.1.19, 3.5.1.4), encoded by 1423803_._4_._peg_._869.
- PPi + Nicotinate ribonucleotide ⇌ PRPP + Niacin in the cytosol. Nicotinate D-ribonucleotide:diphosphate phosphoribosyltransferase (EC 2.4.2.11), encoded by 1423803_._4_._peg_._1678 or 1423803_._4_._peg_._2147.
- H+ + PRPP + Quinolinate → CO2 + PPi + Nicotinate ribonucleotide in the cytosol. Nicotinate-nucleotide:pyrophosphate phosphoribosyltransferase (carboxylating) (EC 2.4.2.19), encoded by 1423803_._4_._peg_._509.
- ATP + Nicotinate ribonucleotide ⇌ PPi + Deamido-NAD in the cytosol. ATP:nicotinamide-nucleotide adenylyltransferase (EC 2.7.7.1, 2.7.7.18), encoded by 1423803_._4_._peg_._1584 or 1423803_._4_._peg_._1584.
- ATP + NH3 + Deamido-NAD → NAD + PPi + AMP + 2 H+ in the cytosol. deamido-NAD+:ammonia ligase (AMP-forming) (EC 6.3.1.5, 6.3.5.1), encoded by 1423803_._4_._peg_._1677.
- NAD + NADPH ⇌ NADH + NADP in the cytosol. NADPH:NAD+ oxidoreductase (B-specific) (EC 1.6.1.1, 1.6.1.2, 1.6.1.3), encoded by (1423803_._4_._peg_._128 or 1423803_._4_._peg_._129) or 1423803_._4_._peg_._127.
- ATP + N-Ribosylnicotinamide ⇌ ADP + H+ + Nicotinamide ribonucleotide in the cytosol. ATP:N-ribosylnicotinamide 5'-phosphotransferase (EC 2.7.1.22), encoded by 1423803_._4_._peg_._427.
- ATP + Nicotinamide ribonucleotide ⇌ NAD + PPi in the cytosol. ATP:nicotinamide-nucleotide adenylyltransferase (EC 2.7.7.1, 2.7.7.18), encoded by 1423803_._4_._peg_._1584.
- ATP + NAD ⇌ NADP + ADP + H+ in the cytosol. ATP:NAD+ 2'-phosphotransferase (EC 2.7.1.23), encoded by 1423803_._4_._peg_._972.

Genes: 1423803_._4_._peg_._509, 1423803_._4_._peg_._869, 1423803_._4_._peg_._1584, 1423803_._4_._peg_._128, 1423803_._4_._peg_._129, 1423803_._4_._peg_._127, 1423803_._4_._peg_._1678, 1423803_._4_._peg_._2147, 1423803_._4_._peg_._427, 1423803_._4_._peg_._972, 1423803_._4_._peg_._1677